Exchange and demand reactions in an organism or community that the file does not name
Subsystem of 1496.5035.PATRIC.KEGGprot.bhi (csbl/cdifficile_diet_interactions), a genome-scale metabolic model of an organism or community that the file does not name. It holds 47 reactions.

Boundary reactions, extracellular, both ways: Ca2+; L-Leucine; Riboflavin; L-Tryptophan; Sucrose; BIOT; Pyridoxol; L-Arginine; Folate; Mn2+; L-Tyrosine; Cytosine; L-Proline; Mg; K+; Cl-; Phosphate; PAN; Nitrite; L-Phenylalanine; L-Methionine; L-Lysine; L-Histidine; Fe2+; L-Isoleucine; Trithionate; Nicotinamide; L-Valine; Co2+; HYXN; L-Glutamate; Nitrate; Na+; H+; Glucose-1-phosphate; H2O; Menaquinol 8; L-Alanine; L-Asparagine; L-Aspartate; L-Cysteine; L-Glutamine; Glycine; L-Serine; L-Threonine; D-Glucose.
Boundary reactions, cytosol, leaves the system: Biomass.